1196174.3 (emmamglass/PATHGENN): Pantothenate and CoA biosynthesis
Organism: Listeria monocytogenes serotype 4b str. 02-6679
13 reactions and 13 genes.
The model file names no subsystems; reactions are grouped by the subsystem or pathway that their identifiers have in BiGG, VMH, KEGG or MetaCyc, so a group may be only a fragment of its pathway.
Identifiers like lmoj:LM220_20430 are KEGG genes, often of other species, which seem to stand in for this genome's matching genes.

reaction | equation | compartment | EC | gene rule | PMID
rxn37906_c: (R)-Pantoate:NADP+ 2-oxidoreductase | Pantoate + NADP <=> 2-Dehydropantoate + NADPH + H+ | cytosol | 1.1.1.169 | lmoj:LM220_20430 | -
rxn30578_c: 3-CH3-2-OXOBUTANOATE-OH-CH3-XFER-RXN | H2O + 3-Methyl-2-oxobutanoate + 5-10-Methylenetetrahydrofolate <=> Tetrahydrofolate + 2-Dehydropantoate | cytosol | 2.1.2.11 | lmf:LMOf2365_1931 | -
rxn02128_c: ATP:pantothenate 4'-phosphotransferase | Pantetheine + ATP <=> Phosphopantetheine + ADP + H+ | cytosol | 2.7.1.33, 2.7.1.34 | lmw:LMOSLCC2755_0923 or lmf:LMOf2365_0232 | -
rxn32643_c: Pantetheine-Phosphate Adenylyltransferase | ATP + Phosphopantetheine => PPi + Dephospho-CoA | cytosol | 2.7.7.3 | lmf:LMOf2365_2083 | -
rxn33067_c: Dephospho-Coa Kinase | Dephospho-CoA + ATP => CoA + ADP + H+ | cytosol | 2.7.1.24 | lmf:LMOf2365_1585 | -
rxn12510_c: ATP:pantothenate 4'-phosphotransferase | ATP + PAN <=> 4-phosphopantothenate + ADP + H+ | cytosol | 2.7.1.33 | lmw:LMOSLCC2755_0923 or lmf:LMOf2365_0232 | -
rxn09177_c: (R)-4'-Phosphopantothenate:L-Cysteine Ligase | 4-phosphopantothenate + CTP + L-Cysteine => PPi + CMP + 2 H+ + (R)-4'-Phosphopantothenoyl-L-cysteine | cytosol | 6.3.2.5 | lmf:LMOf2365_1853 | -
rxn03047_c: ATP:pantothenate 4'-phosphotransferase | N-Pantothenoylcysteine + ATP <=> (R)-4'-Phosphopantothenoyl-L-cysteine + ADP + H+ | cytosol | 2.7.1.33 | lmw:LMOSLCC2755_0923 or lmf:LMOf2365_0232 | -
rxn02341_c: N-[(R)-4'-Phosphopantothenoyl]-L-cysteine carboxy-lyase | (R)-4'-Phosphopantothenoyl-L-cysteine + H+ => CO2 + Phosphopantetheine | cytosol | 4.1.1.36 | lmf:LMOf2365_1853 | -
rxn33164_c: Acetolactate Synthase | 2 Pyruvate + H+ => CO2 + ALCTT | cytosol | 2.2.1.6 | lmf:LMOf2365_2007 or lmo:lmo1985 or lmoj:LM220_20330 | -
rxn33637_c: 2,3-Dihydroxy-3-Methylbutanoate:Nadp+ Oxidoreductase (Isomerizing) | ALCTT + NADPH + H+ <=> 2,3-Dihydroxy-isovalerate + NADP | cytosol | 1.1.1.86 | lmf:LMOf2365_2009 | -
rxn32553_c: 2,3-Dihydroxy-3-methylbutanoate hydro-lyase | 2,3-Dihydroxy-isovalerate => H2O + 3-Methyl-2-oxobutanoate | cytosol | 4.2.1.9 | lmf:LMOf2365_2006 | -
rxn06023_c: CoA:apo-[acyl-carrier-protein] pantetheinephosphotransferase | apo-ACP + CoA <=> Adenosine 3-5-bisphosphate + ACP | cytosol | 2.7.8.-, 2.7.8.7 | lmo:lmo0885 | -